Cardiolipin Biosynthesis CL(a-13:0/a-25:0/i-13:0/i-12:0) (SMP0045066, PW045970)

Organism: Homo sapiens
Category: Disease

Summary:
Cardiolipin (CL) is an important component of the inner mitochondrial membrane where it constitutes about 20% of the total lipid composition. It is essential for the optimal function of numerous enzymes that are involved in mitochondrial energy metabolism. (Wikipedia) Cardiolipin biosynthesis occurs mainly in the mitochondria, but there also exists an alternative synthesis route for CDP-diacylglycerol that takes place in the endoplasmic reticulum. This second route may supplement this pathway. All membrane-localized enzymes are coloured dark green in the image. First, dihydroxyacetone phosphate (or glycerone phosphate) from glycolysis is used by the cytosolic enzyme glycerol-3-phosphate dehydrogenase [NAD(+)] to synthesize sn-glycerol 3-phosphate. Second, the mitochondrial outer membrane enzyme glycerol-3-phosphate acyltransferase esterifies an acyl-group to the sn-1 position of sn-glycerol 3-phosphate to form 1-acyl-sn-glycerol 3-phosphate (lysophosphatidic acid or LPA). Third, the enzyme 1-acyl-sn-glycerol-3-phosphate acyltransferase converts LPA into phosphatidic acid (PA or 1,2-diacyl-sn-glycerol 3-phosphate) by esterifying an acyl-group to the sn-2 position of the glycerol backbone. PA is then transferred to the inner mitochondrial membrane to continue cardiolipin synthesis. Fourth, magnesium-dependent phosphatidate cytidylyltransferase catalyzes the conversion of PA into CDP-diacylglycerol. Fifth, CDP-diacylglycerol--glycerol-3-phosphate 3-phosphatidyltransferase synthesizes phosphatidylglycerophosphate (PGP). Sixth, phosphatidylglycerophosphatase and protein-tyrosine phosphatase dephosphorylates PGP to form phosphatidylglycerol (PG). Last, cardiolipin synthase catalyzes the synthesis of cardiolipin by transferring a phosphatidyl group from a second CDP-diacylglycerol to PG. It requires a divalent metal cation cofactor. Newly synthesized cardiolipins undergo remodeling, a process carried out by the enzyme tafazzin. A mutated tafazzin gene disrupts this post-synthetic remodeling and causes Barth syndrome (BTHS), an X-linked human disease (PMID: 16973164). BTHS patients seem to lack acyl specificity and consequently, many potential cardiolipin species can exist (PMID: 16226238).

Reactions and transport:
1. NADH + Dihydroxyacetone phosphate + Hydrogen Ion => NAD + Glycerol 3-phosphate; enzyme: Glycerol-3-phosphate dehydrogenase [NAD(+)], cytoplasmic (GPD1)
2. Anteisotridecanoyl-CoA + Glycerol 3-phosphate => Coenzyme A + LPA(a-13:0/0:0); enzyme: Glycerol-3-phosphate acyltransferase 1, mitochondrial (GPAM)
3. Anteisopentacosanoyl-CoA + LPA(a-13:0/0:0) => Coenzyme A + PA(a-13:0/a-25:0); enzyme: 1-acyl-sn-glycerol-3-phosphate acyltransferase epsilon (AGPAT5)
4. Cytidine triphosphate + PA(a-13:0/a-25:0) => CDP-DG(a-13:0/a-25:0) + Pyrophosphate; enzyme: Phosphatidate cytidylyltransferase 2 (CDS2); EC 2.7.7.41
5. CDP-DG(a-13:0/a-25:0) + Glycerol 3-phosphate => PGP(a-13:0/a-25:0) + Cytidine monophosphate; enzyme: CDP-diacylglycerol--glycerol-3-phosphate 3-phosphatidyltransferase, mitochondrial (PGS1); EC 2.7.8.5
6. PGP(a-13:0/a-25:0) + Water => PG(a-13:0/a-25:0) + Phosphate; enzyme: Phosphatidylglycerophosphatase and protein-tyrosine phosphatase 1 (PTPMT1)
7. CDP-DG(i-13:0/i-12:0) + PG(a-13:0/a-25:0) => Cytidine monophosphate + CL(a-13:0/a-25:0/i-13:0/i-12:0); enzyme: Cardiolipin synthase (CRLS1)

Linked pathways:
Glycolysis via Dihydroxyacetone phosphate

Proteins:
Phosphatidate cytidylyltransferase 2 (CDS2, O95674); Cardiolipin synthase (CRLS1, Q9UJA2); CDP-diacylglycerol--glycerol-3-phosphate 3-phosphatidyltransferase, mitochondrial (PGS1, Q32NB8); Glycerol-3-phosphate acyltransferase 1, mitochondrial (GPAM, Q9HCL2); Glycerol-3-phosphate dehydrogenase [NAD(+)], cytoplasmic (GPD1, P21695); Phosphatidylglycerophosphatase and protein-tyrosine phosphatase 1 (PTPMT1, Q8WUK0); 1-acyl-sn-glycerol-3-phosphate acyltransferase epsilon (AGPAT5, Q9NUQ2)

Metabolites:
Anteisopentacosanoyl-CoA; Anteisotridecanoyl-CoA; CDP-DG(a-13:0/a-25:0); CDP-DG(i-13:0/i-12:0); CL(a-13:0/a-25:0/i-13:0/i-12:0); Coenzyme A; Cytidine monophosphate; Cytidine triphosphate; Dihydroxyacetone phosphate; Glycerol 3-phosphate; Hydrogen Ion; LPA(a-13:0/0:0); NAD; NADH; PA(a-13:0/a-25:0); PG(a-13:0/a-25:0); PGP(a-13:0/a-25:0); Phosphate; Pyrophosphate; Water

References:
PMID 16678169, PMID 21173190, PMID 22409430, PMID 18238778, PMID 16460752, PMID 24549054, PMID 7772607, PMID 14702039, PMID 17974005